Cardiolipin Biosynthesis CL(10:0/16:1(9Z)/18:0/28:0) (PW005524)

Organism: Saccharomyces cerevisiae S288C
Source: YMDB

Reactions of these enzymes among the pathway's metabolites:
1. PA(10:0/16:1(9Z)) + Hydrogen Ion + Cytidine triphosphate => Pyrophosphate + CDP-DG(10:0/16:1(9Z)); enzyme: Phosphatidate cytidylyltransferase (CDS1), Phosphatidate cytidylyltransferase, mitochondrial (TAM41)
2. CDP-DG(10:0/16:1(9Z)) + Glycerol 3-phosphate => PGP(16:0/16:0) + Hydrogen Ion + Cytidine monophosphate; enzyme: CDP-diacylglycerol--glycerol-3-phosphate 3-phosphatidyltransferase (PGS1)
3. PGP(16:0/16:0) + water => phosphate + PG(16:0/16:0); enzyme: Phosphatidylglycerophosphatase GEP4, mitochondrial (GEP4)
4. PG(16:0/16:0) + CDP-DG(18:0/28:0) => Cytidine monophosphate + Hydrogen Ion + CL(10:0/16:1(9Z)/18:0/28:0); enzyme: Cardiolipin synthase (CRD1)
5. CL(10:0/16:1(9Z)/18:0/28:0) => 1-MLCL(0:0/10:0/16:1(9Z)/18:0); enzyme: Cld1p (N1P9W4)
6. 2-MLCL(10:0/16:1(9Z)/18:0/0:0) => CL(10:0/16:1(9Z)/18:0/28:0); enzyme: Taz1p (N1NWI7)

Proteins:
Probable 1-acyl-sn-glycerol-3-phosphate acyltransferase (SLC1, YDL052C, P33333); Glycerol-3-phosphate O-acyltransferase 1 (GPT1, YBL011W, P32784); Glycerol-3-phosphate O-acyltransferase 2 (GPT2, YKR067W, P36148); Lysophospholipid acyltransferase (ALE1, YOR175C, Q08548); CDP-diacylglycerol--glycerol-3-phosphate 3-phosphatidyltransferase (PGS1, YCL004W, P25578); Phosphatidate cytidylyltransferase (CDS1, YBR029C, P38221); Cardiolipin synthase (CRD1, YDL142C, Q07560); Lipase 5 (TGL5, YOR081C, Q12043); Lipase 4 (TGL4, YKR089C, P36165); Phosphatidylglycerophosphatase GEP4, mitochondrial (GEP4, YHR100C, P38812); Taz1p (N1NWI7); Cld1p (N1P9W4); Mitochondrial distribution and morphology protein 35 (MDM35, YKL053C-A, O60200); Mitochondrial distribution and morphology protein 10 (MDM10, YAL010C, P18409); Maintenance of mitochondrial morphology protein 1 (MMM1, YLL006W, P41800); Mitochondrial distribution and morphology protein 34 (MDM34, YGL219C, P53083); Phosphatidate cytidylyltransferase, mitochondrial (TAM41, YGR046W, P53230); Protein UPS1, mitochondrial (UPS1, YLR193C, Q05776); Lysophosphatidic acid:oleoyl-CoA acyltransferase 1 (LOA1, YPR139C, Q06508); Mitochondrial distribution and morphology protein 12 (MDM12, YOL009C, Q92328)

Metabolites:
Coenzyme A; Glycerol 3-phosphate; Pyrophosphate; LPA(16:0/0:0); Cytidine triphosphate; Palmityl-CoA; Dihydroxyacetone phosphate; Cytidine monophosphate; NADPH; NADP; hexadec-2-enoyl-CoA; palmitoyl-CoA; hydron; water; phosphate; PA(16:0/16:1(9Z)); CL(10:0/16:1(9Z)/18:0/28:0); 1-MLCL(0:0/10:0/16:1(9Z)/18:0); 2-MLCL(10:0/16:1(9Z)/18:0/0:0); CDP-DG(10:0/16:1(9Z)); CDP-DG(18:0/28:0); PA(10:0/16:1(9Z)); PGP(16:0/16:0); PG(16:0/16:0); Glycerone phosphate